Taurine and hypotaurine metabolism in Acetobacter pasteurianus IFO 3283-07
Subsystem of Path2Models BMID000000141586, a genome-scale metabolic model of Acetobacter pasteurianus IFO 3283-07. It holds 5 reactions and 12 genes.
The model assigns no subsystems; reactions are grouped by the KEGG pathway of their KEGG reaction, so a group may be only a fragment of its pathway. Arrows are two-way because the pipeline did not curate directions.

1. Taurine, 2-oxoglutarate:O2 oxidoreductase (sulfite-forming) (MNXR4987_i), EC 1.14.11.17
   CO(2) + ammonioacetaldehyde + succinate(2-) + HSO(3)(-) <-> 2-oxoglutarate + taurine + dioxygen  (intracellular)
   Genes: APA07_13710

2. L-glutamate:NAD+ oxidoreductase (deaminating) (MNXR32818_i), EC 1.4.1.2, 1.4.1.3, 1.4.1.4
   H2O + NAD(+) + L-glutamate <-> H(+) + NADH(2-) + NH4(+) + 2-oxoglutarate  (intracellular)
   Genes: APA07_19530 or APA07_19540 or APA07_19810 or APA07_19820 or APA07_20750 or APA07_21620

3. (5-L-glutamyl)-peptide:taurine 5-glutamyltransferase (MNXR59275_i), EC 2.3.2.2
   taurine + (5-L-Glutamyl)-peptide <-> a peptide + 5-Glutamyl-taurine  (intracellular)
   Genes: APA07_00430 or APA07_02770 or APA07_12980

4. acetyl-CoA:phosphate acetyltransferase (MNXR4502_i), EC 2.3.1.8
   CoA + acetyl phosphate(2-) <-> acetyl-CoA(4-) + phosphate  (intracellular)
   Genes: APA07_14710

5. ATP:acetate phosphotransferase (MNXR390_i), EC 2.7.2.1, 2.7.2.15
   acetyl phosphate(2-) + ADP <-> acetate + ATP  (intracellular)
   Genes: APA07_14700